One subsystem of Generated by homology with MetaCyc database (JunGeng/Microbiota-D3), a genome-scale metabolic model of Clostridium sp. HGF2: 4 reactions and 8 genes.

1. acetyl-CoA C-acetyltransferase;acetoacetyl-CoA thiolase;acetyl-CoA acetyltransferase;acetoacetyl-CoA beta-ketothiolase, EC 2.3.1.9
   2 acetyl-CoA ⇌ acetoacetyl-CoA + CoA  (system)
   Genes: WP_008819294.1 or WP_008819296.1

2. acetate kinase, EC 2.7.2.1
   acetate + ATP ⇌ acetyl phosphate + ADP  (system)
   Genes: WP_008817125.1

3. phosphate acetyltransferase;phosphotransacetylase, EC 2.3.1.8
   acetyl-CoA + phosphate ⇌ acetyl phosphate + CoA  (system)
   Genes: WP_002607139.1 or WP_008817473.1 or WP_009270602.1

4. butyryl-CoA dehydrogenase;butanoyl-CoA dehydrogenase, EC 1.3.8.1
   butanoyl-CoA + ETF-Oxidized + H+ ⇌ crotonyl-CoA + ETF-Reduced  (system)
   Genes: WP_002611453.1 or WP_008819254.1
   Evidence: PMID 13130521, 13319294, 13130522, 7601336

Genes: WP_008819294.1, WP_008819296.1, WP_008817125.1, WP_002611453.1, WP_008819254.1, WP_002607139.1, WP_008817473.1, WP_009270602.1

Subsystem: L-lysine fermentation to acetate and butanoate